One subsystem of AGORA2 Streptococcus pneumoniae GA44500, a genome-scale metabolic model of Streptococcus pneumoniae GA44500, version 2.01: 8 reactions and 1 gene.

reaction | equation | compartment | EC | gene rule | PMID
a-galactosidase (melibiose) | H2O + Melibiose -> D-Galactose + D-glucose | cytosol | 3.2.1.22 | SPAR85_RS13225 | -
a-galactosidase (stachyose) | H2O + Stachyose <-> D-Galactose + Raffinose | cytosol | 3.2.1.22 | SPAR85_RS13225 | -
Raffinose galactohydrolase | H2O + Raffinose -> D-Galactose + Sucrose | cytosol | 3.2.1.22 | SPAR85_RS13225 | -
sucrose hydrolyzing enzyme | H2O + Sucrose -> D-Fructose + D-glucose | cytosol | 3.2.1.26 | - | -
Inulin degradation by beta-2->1-fructanase | 29 H2O + Chicory inulin -> 29 D-Fructose + D-glucose | cytosol | - | - | -
Beta-2-1 fructan degradation, extracellular | 2 H2O + Kestose (2 fru, 1 glc inulin-type fructo-oligosaccharide) -> 2 D-Fructose + D-glucose | extracellular space | 3.2.1.65 | - | -
Beta-2-1 fructan degradation, extracellular | 4 H2O + Kestopentaose (4 fru, 1 glc inulin-type fructo-oligosaccharide) -> 4 D-Fructose + D-glucose | extracellular space | 3.2.1.65 | - | -
Beta-2-1 fructan degradation, extracellular | 3 H2O + Kestotetraose (3 fru, 1 glc inulin-type fructo-oligosaccharide) -> 3 D-Fructose + D-glucose | extracellular space | 3.2.1.65 | - | -

Subsystem: Plant polysaccharide degradation